One subsystem of EMBL GEMs Bacteroides salanitronis DSM 18170, a genome-scale metabolic model of Bacteroides salanitronis DSM 18170: 88 reactions and 29 genes.
The model file names no subsystems; reactions are grouped by the subsystem or pathway that their identifiers have in BiGG, VMH, KEGG or MetaCyc, so a group may be only a fragment of its pathway.

reaction | equation | compartment | EC | gene rule | PMID
2-Acyl-sn-glycero-3-phosphoethanolamine (n-C12:0) transporter via facilitated diffusion (periplasm) | 2-Acyl-sn-glycero-3-phosphoethanolamine (n-C12:0) [periplasm] => 2-Acyl-sn-glycero-3-phosphoethanolamine (n-C12:0) [cytosol] | several | - | - | -
2-Acyl-sn-glycero-3-phosphoethanolamine (n-C14:0) transporter via facilitated diffusion (periplasm) | 2-Acyl-sn-glycero-3-phosphoethanolamine (n-C14:0) [periplasm] => 2-Acyl-sn-glycero-3-phosphoethanolamine (n-C14:0) [cytosol] | several | - | - | -
2-Acyl-sn-glycero-3-phosphoethanolamine (n-C14:1) transporter via facilitated diffusion (periplasm) | 2-Acyl-sn-glycero-3-phosphoethanolamine (n-C14:1) [periplasm] => 2-Acyl-sn-glycero-3-phosphoethanolamine (n-C14:1) [cytosol] | several | - | - | -
2-Acyl-sn-glycero-3-phosphoethanolamine (n-C16:0) transporter via facilitated diffusion (periplasm) | 2-Acyl-sn-glycero-3-phosphoethanolamine (n-C16:0) [periplasm] => 2-Acyl-sn-glycero-3-phosphoethanolamine (n-C16:0) [cytosol] | several | - | - | -
2-Acyl-sn-glycero-3-phosphoethanolamine (n-C16:1) transporter via facilitated diffusion (periplasm) | 2-Acyl-sn-glycero-3-phosphoethanolamine (n-C16:1) [periplasm] => 2-Acyl-sn-glycero-3-phosphoethanolamine (n-C16:1) [cytosol] | several | - | - | -
2-Acyl-sn-glycero-3-phosphoethanolamine (n-C18:0) transporter via facilitated diffusion (periplasm) | 2-Acyl-sn-glycero-3-phosphoethanolamine (n-C18:0) [periplasm] => 2-Acyl-sn-glycero-3-phosphoethanolamine (n-C18:0) [cytosol] | several | - | - | -
2-Acyl-sn-glycero-3-phosphoethanolamine (n-C18:1) transporter via facilitated diffusion (periplasm) | 2-Acyl-sn-glycero-3-phosphoethanolamine (n-C18:1) [periplasm] => 2-Acyl-sn-glycero-3-phosphoethanolamine (n-C18:1) [cytosol] | several | - | - | -
2-Acyl-sn-glycero-3-phosphoglycerol (n-C12:0) transporter via facilitated diffusion (periplasm) | 2-Acyl-sn-glycero-3-phosphoglycerol (n-C12:0) [periplasm] => 2-Acyl-sn-glycero-3-phosphoglycerol (n-C12:0) [cytosol] | several | - | - | -
2-Acyl-sn-glycero-3-phosphoglycerol (n-C14:0) transporter via facilitated diffusion (periplasm) | 2-Acyl-sn-glycero-3-phosphoglycerol (n-C14:0) [periplasm] => 2-Acyl-sn-glycero-3-phosphoglycerol (n-C14:0) [cytosol] | several | - | - | -
2-Acyl-sn-glycero-3-phosphoglycerol (n-C14:1) transporter via facilitated diffusion (periplasm) | 2-Acyl-sn-glycero-3-phosphoglycerol (n-C14:1) [periplasm] => 2-Acyl-sn-glycero-3-phosphoglycerol (n-C14:1) [cytosol] | several | - | - | -
2-Acyl-sn-glycero-3-phosphoglycerol (n-C16:0) transporter via facilitated diffusion (periplasm) | 2-Acyl-sn-glycero-3-phosphoglycerol (n-C16:0) [periplasm] => 2-Acyl-sn-glycero-3-phosphoglycerol (n-C16:0) [cytosol] | several | - | - | -
2-Acyl-sn-glycero-3-phosphoglycerol (n-C16:1) transporter via facilitated diffusion (periplasm) | 2-Acyl-sn-glycero-3-phosphoglycerol (n-C16:1) [periplasm] => 2-Acyl-sn-glycero-3-phosphoglycerol (n-C16:1) [cytosol] | several | - | - | -
2-Acyl-sn-glycero-3-phosphoglycerol (n-C18:0) transporter via facilitated diffusion (periplasm) | 2-Acyl-sn-glycero-3-phosphoglycerol (n-C18:0) [periplasm] => 2-Acyl-sn-glycero-3-phosphoglycerol (n-C18:0) [cytosol] | several | - | - | -
2-Acyl-sn-glycero-3-phosphoglycerol (n-C18:1) transporter via facilitated diffusion (periplasm) | 2-Acyl-sn-glycero-3-phosphoglycerol (n-C18:1) [periplasm] => 2-Acyl-sn-glycero-3-phosphoglycerol (n-C18:1) [cytosol] | several | - | - | -
4 hydroxyphenylacetate transport in via proton symport periplasm | H+ [periplasm] + 4-Hydroxyphenylacetate [periplasm] => H+ [cytosol] + 4-Hydroxyphenylacetate [cytosol] | several | - | - | -
Adenine transport via proton symport (reversible) (periplasm) | Adenine [periplasm] + H+ [periplasm] <=> Adenine [cytosol] + H+ [cytosol] | several | - | WP_013618031.1 | -
Adenosine transport in via proton symport (periplasm) | Adenosine [periplasm] + H+ [periplasm] <=> Adenosine [cytosol] + H+ [cytosol] | several | - | WP_041583816.1 | -
Arginine/agmatine antiport (periplasm) | Agmatine [cytosol] + L-Arginine [periplasm] <=> L-Arginine [cytosol] + Agmatine [periplasm] | several | - | - | -
L-asparagine reversible transport via proton symport (periplasm) | L-Asparagine [periplasm] + H+ [periplasm] <=> L-Asparagine [cytosol] + H+ [cytosol] | several | - | - | -
Butyrate transport via proton symport, reversible (periplasm) | Butyrate (n-C4:0) [periplasm] + H+ [periplasm] <=> Butyrate (n-C4:0) [cytosol] + H+ [cytosol] | several | - | - | -
Calcium transport via ABC system (periplasm) | ATP [cytosol] + H2O [cytosol] + Calcium [periplasm] => ADP [cytosol] + Calcium [cytosol] + H+ [cytosol] + Phosphate [cytosol] | several | 3.6.3.8 | WP_013618113.1 | -
Cadmium (Cd+2) transport out via proton antiport (periplasm) | Cadmium [cytosol] + H+ [periplasm] + Potassium [periplasm] => H+ [cytosol] + Potassium [cytosol] + Cadmium [periplasm] | several | - | WP_013617326.1 and WP_013617327.1 and WP_013618422.1 and WP_013618957.1 | -
CO2 transporter via diffusion (periplasm) | CO2 [periplasm] <=> CO2 [cytosol] | several | - | none (spontaneous) | -
Cobalt transport out via proton antiporter (periplasm) | Co2+ [cytosol] + H+ [periplasm] + Potassium [periplasm] => H+ [cytosol] + Potassium [cytosol] + Co2+ [periplasm] | several | - | WP_013617326.1 and WP_013617327.1 and WP_013618422.1 and WP_013618957.1 | -
L-cysteine export via facilitated transport | L-Cysteine [cytosol] => L-Cysteine [periplasm] | several | - | WP_013617484.1 | -
Cytidine transport in via proton symport (periplasm) | Cytidine [periplasm] + H+ [periplasm] <=> Cytidine [cytosol] + H+ [cytosol] | several | - | WP_041583816.1 | -
Deoxyadenosine transport in via proton symport (periplasm) | Deoxyadenosine [periplasm] + H+ [periplasm] => Deoxyadenosine [cytosol] + H+ [cytosol] | several | - | WP_041583816.1 | -
D-arabinose transport via proton antiport (periplasm) | H+ [periplasm] + D Arabinose [cytosol] => H+ [cytosol] + D Arabinose [periplasm] | several | - | WP_013619440.1 or WP_041584072.1 | -
Deoxycytidine transport in via proton symport (periplasm) | Deoxycytidine [periplasm] + H+ [periplasm] => Deoxycytidine [cytosol] + H+ [cytosol] | several | - | WP_041583816.1 | -
Deoxyguanosine transport in via proton symport (periplasm) | Deoxyguanosine [periplasm] + H+ [periplasm] => Deoxyguanosine [cytosol] + H+ [cytosol] | several | - | WP_041583816.1 | -
Deoxyinosine transport in via proton symport (periplasm) | Deoxyinosine [periplasm] + H+ [periplasm] => Deoxyinosine [cytosol] + H+ [cytosol] | several | - | WP_041583816.1 | -
Deoxyuridine transport in via proton symport (periplasm) | Deoxyuridine [periplasm] + H+ [periplasm] => Deoxyuridine [cytosol] + H+ [cytosol] | several | - | WP_041583816.1 | -
Ethanol reversible transport via diffusion (periplasm) | Ethanol [periplasm] <=> Ethanol [cytosol] | several | - | none (spontaneous) | -
Fatty-acid--CoA ligase (isovalerate transport via vectoral Co-A coupling) | ATP [cytosol] + CoA [cytosol] + H+ [periplasm] + 3-Methylbutanoic acid [periplasm] => AMP [cytosol] + H+ [cytosol] + Diphosphate [cytosol] + Isovaleryl-CoA [cytosol] | several | - | - | -
Iron(II) transport out via antiport (periplasm) | Fe2+ [cytosol] + H+ [periplasm] + Potassium [periplasm] => H+ [cytosol] + Potassium [cytosol] + Fe2+ [periplasm] | several | - | WP_013617326.1 and WP_013617327.1 and WP_013618422.1 and WP_013618957.1 | -
Iron (III) transport via ABC system (GTP) (periplasm) | GTP [cytosol] + H2O [cytosol] + Fe3+ [periplasm] => Fe3+ [cytosol] + GDP [cytosol] + H+ [cytosol] + Phosphate [cytosol] | several | - | - | -
Enterochelin transport (secretion) | Enterochelin [cytosol] + H+ [periplasm] => H+ [cytosol] + Enterochelin [periplasm] | several | - | - | -
L-fucose transport via proton symport (periplasm) | L-Fucose [periplasm] + H+ [periplasm] <=> L-Fucose [cytosol] + H+ [cytosol] | several | - | WP_013616306.1 | -
D-galacturonate transport via proton symport, reversible (periplasm) | D-Galacturonate [periplasm] + H+ [periplasm] <=> D-Galacturonate [cytosol] + H+ [cytosol] | several | - | WP_013617387.1 or WP_041584407.1 | -
D-glucuronate transport via proton symport, reversible (periplasm) | D-Glucuronate [periplasm] + H+ [periplasm] <=> D-Glucuronate [cytosol] + H+ [cytosol] | several | - | WP_013617387.1 or WP_041584407.1 | -
L-glutamate transport via proton symport, reversible (periplasm) | L-Glutamate [periplasm] + H+ [periplasm] <=> L-Glutamate [cytosol] + H+ [cytosol] | several | - | - | -
Glycerol transport via channel (periplasm) | Glycerol [cytosol] <=> Glycerol [periplasm] | several | - | none (spontaneous) | -
Guanosine transport in via proton symport (periplasm) | Guanosine [periplasm] + H+ [periplasm] => Guanosine [cytosol] + H+ [cytosol] | several | - | WP_041583816.1 | -
Guanine transport in via proton symport (periplasm) | Guanine [periplasm] + H+ [periplasm] => Guanine [cytosol] + H+ [cytosol] | several | - | WP_013618031.1 | -
H2O transport via diffusion (periplasm) | H2O [periplasm] <=> H2O [cytosol] | several | - | WP_013617521.1 (can also be spontaneous) | -
Hexanoate transport via proton symport, reversible (periplasm) | H+ [periplasm] + Hexanoate (n-C6:0) [periplasm] <=> H+ [cytosol] + Hexanoate (n-C6:0) [cytosol] | several | - | - | -
Indole transport via proton symport, irreversible (periplasm) | H+ [cytosol] + Indole [cytosol] => H+ [periplasm] + Indole [periplasm] | several | - | WP_013617335.1 or WP_013617646.1 or (WP_013617334.1 and WP_013617335.1) or (WP_013617334.1 and WP_013617335.1 and WP_013618928.1) or (WP_013617335.1 and WP_013617558.1 and WP_013618928.1) | -
Na+/myo-inositol symporter (periplasm) | Myo-Inositol [periplasm] + Sodium [periplasm] => Myo-Inositol [cytosol] + Sodium [cytosol] | several | - | WP_013616768.1 | -
Inosine transport in via proton symport (periplasm) | H+ [periplasm] + Inosine [periplasm] <=> H+ [cytosol] + Inosine [cytosol] | several | - | WP_041583816.1 | -
KDO(2)-lipid IV A transport via ABC system (periplasm) | ATP [cytosol] + H2O [cytosol] + KDO(2)-lipid IV(A) [cytosol] => ADP [cytosol] + H+ [cytosol] + Phosphate [cytosol] + KDO(2)-lipid IV(A) [periplasm] | several | - | WP_013618210.1 or WP_013622880.1 | -
L-alanyl-L-glutamate transport in via proton symport (periplasm) | L-alanine-L-glutamate [periplasm] + H+ [periplasm] => L-alanine-L-glutamate [cytosol] + H+ [cytosol] | several | - | WP_013617431.1 | -
Lactose transport via proton aniport (periplasm) | Lactose [cytosol] + H+ [periplasm] => H+ [cytosol] + Lactose [periplasm] | several | - | WP_041584072.1 | -
L-Lyxose transport via proton symport (periplasm) | H+ [periplasm] + L-Lyxose [periplasm] => H+ [cytosol] + L-Lyxose [cytosol] | several | - | WP_013618543.1 | -
Methanol reversible transport via diffusion (periplasm) | Methanol [periplasm] <=> Methanol [cytosol] | several | - | none (spontaneous) | -
Nickel transport out via antiport (periplasm) | Nickel [cytosol] + H+ [periplasm] + Potassium [periplasm] => H+ [cytosol] + Potassium [cytosol] + Nickel [periplasm] | several | - | WP_013617326.1 and WP_013617327.1 and WP_013618422.1 and WP_013618957.1 | -
Nitrate transport in via proton symport (periplasm) | H+ [periplasm] + Nitrate [periplasm] => H+ [cytosol] + Nitrate [cytosol] | several | - | WP_013616126.1 | -
Phenylacetic acid transport via sodium symport MSF | Sodium [periplasm] + Phenylacetic acid [periplasm] <=> Sodium [cytosol] + Phenylacetic acid [cytosol] | several | - | - | -
Phosphatidylethanolamine transport via ABC system (n-C12:0, periplasm) | ATP [cytosol] + H2O [cytosol] + Phosphatidylethanolamine (didodecanoyl, n-C12:0) [cytosol] => ADP [cytosol] + H+ [cytosol] + Phosphate [cytosol] + Phosphatidylethanolamine (didodecanoyl, n-C12:0) [periplasm] | several | - | WP_013618210.1 or WP_013622880.1 | -
Phosphatidylethanolamine transport via ABC system (n-C14:0, periplasm) | ATP [cytosol] + H2O [cytosol] + Phosphatidylethanolamine (ditetradecanoyl, n-C14:0) [cytosol] => ADP [cytosol] + H+ [cytosol] + Phosphate [cytosol] + Phosphatidylethanolamine (ditetradecanoyl, n-C14:0) [periplasm] | several | - | WP_013618210.1 or WP_013622880.1 | -
Phosphatidylethanolamine transport via ABC system (n-C14:1, periplasm) | ATP [cytosol] + H2O [cytosol] + Phosphatidylethanolamine (ditetradec-7-enoyl, n-C14:1) [cytosol] => ADP [cytosol] + H+ [cytosol] + Phosphate [cytosol] + Phosphatidylethanolamine (ditetradec-7-enoyl, n-C14:1) [periplasm] | several | - | WP_013618210.1 or WP_013622880.1 | -
Phosphatidylethanolamine transport via ABC system (n-C16:0, periplasm) | ATP [cytosol] + H2O [cytosol] + Phosphatidylethanolamine (dihexadecanoyl, n-C16:0) [cytosol] => ADP [cytosol] + H+ [cytosol] + Phosphate [cytosol] + Phosphatidylethanolamine (dihexadecanoyl, n-C16:0) [periplasm] | several | - | WP_013618210.1 or WP_013622880.1 | -
Phosphatidylethanolamine transport via ABC system (n-C16:1, periplasm) | ATP [cytosol] + H2O [cytosol] + Phosphatidylethanolamine (dihexadec-9enoyl, n-C16:1) [cytosol] => ADP [cytosol] + H+ [cytosol] + Phosphate [cytosol] + Phosphatidylethanolamine (dihexadec-9enoyl, n-C16:1) [periplasm] | several | - | WP_013618210.1 or WP_013622880.1 | -
Phosphatidylethanolamine transport via ABC system (n-C18:0, periplasm) | ATP [cytosol] + H2O [cytosol] + Phosphatidylethanolamine (dioctadecanoyl, n-C18:0) [cytosol] => ADP [cytosol] + H+ [cytosol] + Phosphate [cytosol] + Phosphatidylethanolamine (dioctadecanoyl, n-C18:0) [periplasm] | several | - | WP_013618210.1 or WP_013622880.1 | -
Phosphatidylethanolamine transport via ABC system (n-C18:1, periplasm) | ATP [cytosol] + H2O [cytosol] + Phosphatidylethanolamine (dioctadec-11-enoyl, n-C18:1) [cytosol] => ADP [cytosol] + H+ [cytosol] + Phosphate [cytosol] + Phosphatidylethanolamine (dioctadec-11-enoyl, n-C18:1) [periplasm] | several | - | WP_013618210.1 or WP_013622880.1 | -
Phosphatidylglycerol transport via ABC system (n-C12:0, periplasm) | ATP [cytosol] + H2O [cytosol] + Phosphatidylglycerol (didodecanoyl, n-C12:0) [cytosol] => ADP [cytosol] + H+ [cytosol] + Phosphate [cytosol] + Phosphatidylglycerol (didodecanoyl, n-C12:0) [periplasm] | several | - | WP_013618210.1 or WP_013622880.1 | -
Phosphatidylglycerol transport via ABC system (n-C14:0, periplasm) | ATP [cytosol] + H2O [cytosol] + Phosphatidylglycerol (ditetradecanoyl, n-C14:0) [cytosol] => ADP [cytosol] + H+ [cytosol] + Phosphate [cytosol] + Phosphatidylglycerol (ditetradecanoyl, n-C14:0) [periplasm] | several | - | WP_013618210.1 or WP_013622880.1 | -
Phosphatidylglycerol transport via ABC system (n-C14:1, periplasm) | ATP [cytosol] + H2O [cytosol] + Phosphatidylglycerol (ditetradec-7-enoyl, n-C14:1) [cytosol] => ADP [cytosol] + H+ [cytosol] + Phosphate [cytosol] + Phosphatidylglycerol (ditetradec-7-enoyl, n-C14:1) [periplasm] | several | - | WP_013618210.1 or WP_013622880.1 | -
Phosphatidylglycerol transport via ABC system (n-C16:0, periplasm) | ATP [cytosol] + H2O [cytosol] + Phosphatidylglycerol (dihexadecanoyl, n-C16:0) [cytosol] => ADP [cytosol] + H+ [cytosol] + Phosphate [cytosol] + Phosphatidylglycerol (dihexadecanoyl, n-C16:0) [periplasm] | several | - | WP_013618210.1 or WP_013622880.1 | -
Phosphatidylglycerol transport via ABC system (n-C16:1, periplasm) | ATP [cytosol] + H2O [cytosol] + Phosphatidylglycerol (dihexadec-9-enoyl, n-C16:1) [cytosol] => ADP [cytosol] + H+ [cytosol] + Phosphate [cytosol] + Phosphatidylglycerol (dihexadec-9-enoyl, n-C16:1) [periplasm] | several | - | WP_013618210.1 or WP_013622880.1 | -
Phosphatidylglycerol transport via ABC system (n-C18:0, periplasm) | ATP [cytosol] + H2O [cytosol] + Phosphatidylglycerol (dioctadecanoyl, n-C18:0) [cytosol] => ADP [cytosol] + H+ [cytosol] + Phosphate [cytosol] + Phosphatidylglycerol (dioctadecanoyl, n-C18:0) [periplasm] | several | - | WP_013618210.1 or WP_013622880.1 | -
Phosphatidylglycerol transport via ABC system (n-C18:1, periplasm) | ATP [cytosol] + H2O [cytosol] + Phosphatidylglycerol (dioctadec-11-enoyl, n-C18:1) [cytosol] => ADP [cytosol] + H+ [cytosol] + Phosphate [cytosol] + Phosphatidylglycerol (dioctadec-11-enoyl, n-C18:1) [periplasm] | several | - | WP_013618210.1 or WP_013622880.1 | -
Phosphatidylglycerophosphate transport via ABC system (n-C14:1, periplasm) | ATP [cytosol] + H2O [cytosol] + Phosphatidylglycerophosphate (ditetradec-7-enoyl, n-C14:1) [cytosol] => ADP [cytosol] + H+ [cytosol] + Phosphate [cytosol] + Phosphatidylglycerophosphate (ditetradec-7-enoyl, n-C14:1) [periplasm] | several | - | WP_013618210.1 or WP_013622880.1 | -
Phosphate transport in via three Na+ symporter (periplasm) | 3 Sodium [periplasm] + Phosphate [periplasm] => 3 Sodium [cytosol] + Phosphate [cytosol] | several | - | WP_013617862.1 | -
Inorganic diphosphatase (one proton translocation) (periplasm) | H2O [cytosol] + Diphosphate [cytosol] => 2 Phosphate [cytosol] + H+ [periplasm] | several | 3.6.1.1 | WP_013616942.1 | -
Na+/Propionate symporter (periplasm) | Sodium [periplasm] + Propionate (n-C3:0) [periplasm] => Sodium [cytosol] + Propionate (n-C3:0) [cytosol] | several | - | - | -
L-Prolinylglycine (Pro-Gly) transport via ABC system (periplasm) | ATP [cytosol] + H2O [cytosol] + L-Prolinylglycine [periplasm] => ADP [cytosol] + H+ [cytosol] + Phosphate [cytosol] + L-Prolinylglycine [cytosol] | several | - | - | -
D Tartrate facilitated transport periplasm | D-tartrate [periplasm] <=> D-tartrate [cytosol] | several | - | - | -
Thymidine transport in via proton symport (periplasm) | H+ [periplasm] + Thymidine [periplasm] <=> H+ [cytosol] + Thymidine [cytosol] | several | - | WP_041583816.1 | -
Toluene transport via diffusion | Toluene [periplasm] <=> Toluene [cytosol] | several | - | - | -
Uridine transport in via proton symport (periplasm) | H+ [periplasm] + Uridine [periplasm] <=> H+ [cytosol] + Uridine [cytosol] | several | - | WP_041583816.1 | -
Xanthine transport in via proton symport (periplasm) | H+ [periplasm] + Xanthine [periplasm] => H+ [cytosol] + Xanthine [cytosol] | several | - | WP_013618031.1 | -
Xanthosine transport via proton symport (periplasm) | H+ [periplasm] + Xanthosine [periplasm] <=> H+ [cytosol] + Xanthosine [cytosol] | several | - | WP_041583816.1 | -
D-xylose transport in via proton symport (periplasm) | H+ [periplasm] + D-Xylose [periplasm] => H+ [cytosol] + D-Xylose [cytosol] | several | - | WP_013618898.1 or WP_013619196.1 | -
Zinc transport out via antiport (periplasm) | Zinc [cytosol] + H+ [periplasm] + Potassium [periplasm] => H+ [cytosol] + Potassium [cytosol] + Zinc [periplasm] | several | - | WP_013617326.1 and WP_013617327.1 and WP_013618422.1 and WP_013618957.1 | -
L-arabinose transport via proton symport (periplasm) | L-Arabinose [periplasm] + H+ [periplasm] <=> L-Arabinose [cytosol] + H+ [cytosol] | several | - | - | -
L-arabinose transport via proton antiport (periplasm) | L-Arabinose [cytosol] + H+ [periplasm] => H+ [cytosol] + L-Arabinose [periplasm] | several | - | WP_041584072.1 | -
Melibiose transport in via symport (periplasm) | H+ [periplasm] + Melibiose [periplasm] => H+ [cytosol] + Melibiose [cytosol] | several | - | - | -
Melibiose transport in via antiport (periplasm) | Melibiose [cytosol] + H+ [periplasm] => H+ [cytosol] + Melibiose [periplasm] | several | - | WP_041584072.1 | -

Subsystem: Transport, Inner Membrane